Nicotinate and nicotinamide metabolism in Psychrobacter alimentarius
Subsystem of KBase model GCF_001606025.1, a genome-scale metabolic model of Psychrobacter alimentarius. It holds 14 reactions and 15 genes.
The model file names no subsystems; reactions are grouped by the subsystem or pathway that their identifiers have in BiGG, VMH, KEGG or MetaCyc, so a group may be only a fragment of its pathway.

1. NADPH:NAD+ oxidoreductase (B-specific) (rxn00083_c0), EC 1.6.1.1, 1.6.1.2, 1.6.1.3
   NAD + NADPH <=> NADH + NADP  (cytosol)
   Genes: sthA or (A3K91_RS03215 and A3K91_RS03210) or A3K91_RS03220

2. ATP:NAD+ 2'-phosphotransferase (rxn00077_c0), EC 2.7.1.23
   ATP + NAD <=> NADP + ADP + H+  (cytosol)
   Genes: A3K91_RS04425

3. L-aspartate:NADP+ oxidoreductase (deaminating) (rxn05117_c0), EC 1.4.1.21
   NADP + L-Aspartate => NADPH + 2 H+ + Iminoaspartate  (cytosol)

4. glycerone phosphate:iminosuccinate alkyltransferase (cyclizing) (rxn02988_c0), EC 2.5.1.72
   Glycerone-phosphate + Iminoaspartate => 2 H2O + Phosphate + Quinolinate  (cytosol)
   Genes: nadA

5. Nicotinate-nucleotide:pyrophosphate phosphoribosyltransferase (carboxylating) (rxn02402_c0), EC 2.4.2.19
   H+ + PRPP + Quinolinate => CO2 + PPi + Nicotinate ribonucleotide  (cytosol)
   Genes: nadC

6. Nicotinate D-ribonucleotide phosphohydrolase (rxn02400_c0), EC 3.1.3.5
   H2O + Nicotinate ribonucleotide => Phosphate + Nicotinate D-ribonucleoside  (cytosol)
   Genes: A3K91_RS12555

7. ATP:nicotinamide-nucleotide adenylyltransferase (rxn02155_c0), EC 2.7.7.1, 2.7.7.18
   ATP + Nicotinate ribonucleotide <=> PPi + Deamido-NAD  (cytosol)
   Genes: A3K91_RS01250

8. Deamido-NAD+:L-glutamine amido-ligase (AMP-forming) (rxn00190_c0), EC 6.3.5.1
   H2O + ATP + L-Glutamine + Deamido-NAD => NAD + PPi + AMP + L-Glutamate + 2 H+  (cytosol)
   Genes: A3K91_RS01730

9. deamido-NAD+:ammonia ligase (AMP-forming) (rxn00138_c0), EC 6.3.1.5, 6.3.5.1
   ATP + NH3 + Deamido-NAD => NAD + PPi + AMP + 2 H+  (cytosol)
   Genes: A3K91_RS01730

10. Nicotinate D-ribonucleotide:diphosphate phosphoribosyltransferase (rxn01265_c0), EC 2.4.2.11
   PPi + Nicotinate ribonucleotide <=> PRPP + Niacin  (cytosol)
   Genes: pncB

11. nicotinamide-D-ribonucleotide:diphosphate phospho-alpha-D-ribosyltransferase (rxn00941_c0), EC 2.4.2.12
   PPi + Nicotinamide ribonucleotide <=> PRPP + Nicotinamide  (cytosol)
   Genes: A3K91_RS12300

12. Nicotinamide ribonucleotide phosphohydrolase (rxn01670_c0), EC 3.1.3.5
   H2O + Nicotinamide ribonucleotide => Phosphate + N-Ribosylnicotinamide  (cytosol)
   Genes: A3K91_RS12555

13. ATP:N-ribosylnicotinamide 5'-phosphotransferase (rxn01671_c0), EC 2.7.1.22
   ATP + N-Ribosylnicotinamide <=> ADP + H+ + Nicotinamide ribonucleotide  (cytosol)
   Genes: nadR and A3K91_RS07070

14. ATP:nicotinamide-nucleotide adenylyltransferase (rxn00105_c0), EC 2.7.7.1, 2.7.7.18
   ATP + Nicotinamide ribonucleotide <=> NAD + PPi  (cytosol)
   Genes: A3K91_RS12295 or nadR

Genes: nadA, A3K91_RS12555, A3K91_RS01730, nadC, A3K91_RS12300, A3K91_RS01250, A3K91_RS12295, nadR, sthA, A3K91_RS03215, A3K91_RS03210, A3K91_RS03220, pncB, A3K91_RS07070, A3K91_RS04425